# Biosynthesis of secondary metabolites - Thermus thermophilus HB27 (part 1 of 2)
KEGG pathway tth01110
Organism: Thermus thermophilus HB27 (Prokaryotes > Bacteria > Deinococcota > Thermus)
Derived from the reference map by orthology, which does not show that the pathway is active here.
Class: Pathway map

Valine/isoleucine biosynthesis, pyruvate => valine / 2-oxobutanoate => isoleucine (module M00019, complete in this genome):
1. Pyruvate <=> (S)-2-Acetolactate. (S)-2-Acetolactate + CO2 <=> 2 Pyruvate (R00226, EC 2.2.1.6). Catalysed by acetolactate synthase I/II/III large subunit: TT_C0852; acetolactate synthase I/III small subunit: TT_C0851.
2. (S)-2-Acetolactate <=> 3-Hydroxy-3-methyl-2-oxobutanoic acid (R05071, EC 1.1.1.86). Catalysed by ketol-acid reductoisomerase: TT_C0850.
3. 3-Hydroxy-3-methyl-2-oxobutanoic acid <=> (R)-2,3-Dihydroxy-3-methylbutanoate. (R)-2,3-Dihydroxy-3-methylbutanoate + NADP+ <=> 3-Hydroxy-3-methyl-2-oxobutanoic acid + NADPH + H+ (R04440, EC 1.1.1.86). Catalysed by ketol-acid reductoisomerase: TT_C0850.
  Alternative to steps 2-3: (S)-2-Acetolactate => (R)-2,3-Dihydroxy-3-methylbutanoate. (R)-2,3-Dihydroxy-3-methylbutanoate + NADP+ <=> (S)-2-Acetolactate + NADPH + H+ (R04439, EC 1.1.1.86). Catalysed by ketol-acid reductoisomerase: TT_C0850.
4. (R)-2,3-Dihydroxy-3-methylbutanoate <=> 3-Methyl-2-oxobutanoic acid. (R)-2,3-Dihydroxy-3-methylbutanoate <=> 3-Methyl-2-oxobutanoic acid + H2O (R04441, EC 4.2.1.9). Catalysed by dihydroxy-acid dehydratase: TT_C0871.
5. 3-Methyl-2-oxobutanoic acid <=> L-Valine. L-Valine + 2-Oxoglutarate <=> 3-Methyl-2-oxobutanoic acid + L-Glutamate (R01214, EC 2.6.1.42). Catalysed by branched-chain amino acid aminotransferase: TT_C1870.
6. New starting compound: 2-Oxobutanoate <=> (S)-2-Aceto-2-hydroxybutanoate. Pyruvate + 2-Oxobutanoate <=> (S)-2-Aceto-2-hydroxybutanoate + CO2 (R08648, EC 2.2.1.6). Catalysed by acetolactate synthase I/II/III large subunit: TT_C0852; acetolactate synthase I/III small subunit: TT_C0851.
7. (S)-2-Aceto-2-hydroxybutanoate <=> (R)-3-Hydroxy-3-methyl-2-oxopentanoate (R05069, EC 1.1.1.86). Catalysed by ketol-acid reductoisomerase: TT_C0850.
8. (R)-3-Hydroxy-3-methyl-2-oxopentanoate <=> (R)-2,3-Dihydroxy-3-methylpentanoate. (R)-2,3-Dihydroxy-3-methylpentanoate + NADP+ <=> (R)-3-Hydroxy-3-methyl-2-oxopentanoate + NADPH + H+ (R05068, EC 1.1.1.86). Catalysed by ketol-acid reductoisomerase: TT_C0850.
9. (R)-2,3-Dihydroxy-3-methylpentanoate <=> (S)-3-Methyl-2-oxopentanoic acid. (R)-2,3-Dihydroxy-3-methylpentanoate <=> (S)-3-Methyl-2-oxopentanoic acid + H2O (R05070, EC 4.2.1.9). Catalysed by dihydroxy-acid dehydratase: TT_C0871.
10. (S)-3-Methyl-2-oxopentanoic acid <=> L-Isoleucine. L-Isoleucine + 2-Oxoglutarate <=> (S)-3-Methyl-2-oxopentanoic acid + L-Glutamate (R02199, EC 2.6.1.42). Catalysed by branched-chain amino acid aminotransferase: TT_C1870.

Histidine biosynthesis, PRPP => histidine (module M00026, complete in this genome):
1. 5-Phospho-alpha-D-ribose 1-diphosphate <=> 1-(5-Phospho-D-ribosyl)-ATP. 1-(5-Phospho-D-ribosyl)-ATP + Diphosphate <=> ATP + 5-Phospho-alpha-D-ribose 1-diphosphate (R01071, EC 2.4.2.17). Catalysed by ATP phosphoribosyltransferase: TT_C1866; ATP phosphoribosyltransferase regulatory subunit: TT_C1865.
2. 1-(5-Phospho-D-ribosyl)-ATP <=> Phosphoribosyl-AMP. 1-(5-Phospho-D-ribosyl)-ATP + H2O <=> Phosphoribosyl-AMP + Diphosphate (R04035, EC 3.6.1.31). Catalysed by phosphoribosyl-AMP cyclohydrolase / phosphoribosyl-ATP pyrophosphohydrolase: TT_C1080.
3. Phosphoribosyl-AMP <=> 5-(5-Phospho-D-ribosylaminoformimino)-1-(5-phosphoribosyl)-imidazole-4-carboxamide. Phosphoribosyl-AMP + H2O <=> 5-(5-Phospho-D-ribosylaminoformimino)-1-(5-phosphoribosyl)-imidazole-4-carboxamide (R04037, EC 3.5.4.19). Catalysed by phosphoribosyl-AMP cyclohydrolase / phosphoribosyl-ATP pyrophosphohydrolase: TT_C1080.
4. 5-(5-Phospho-D-ribosylaminoformimino)-1-(5-phosphoribosyl)-imidazole-4-carboxamide <=> N-(5'-Phospho-D-1'-ribulosylformimino)-5-amino-1-(5''-phospho-D-ribosyl)-4-imidazolecarboxamide (R04640, EC 5.3.1.16). Catalysed by phosphoribosylformimino-5-aminoimidazole carboxamide ribotide isomerase: TT_C0801.
5. N-(5'-Phospho-D-1'-ribulosylformimino)-5-amino-1-(5''-phospho-D-ribosyl)-4-imidazolecarboxamide <=> D-erythro-1-(Imidazol-4-yl)glycerol 3-phosphate. N-(5'-Phospho-D-1'-ribulosylformimino)-5-amino-1-(5''-phospho-D-ribosyl)-4-imidazolecarboxamide + L-Glutamine <=> D-erythro-1-(Imidazol-4-yl)glycerol 3-phosphate + 1-(5'-Phosphoribosyl)-5-amino-4-imidazolecarboxamide + L-Glutamate (R04558, EC 4.3.2.10). Catalysed by imidazole glycerol-phosphate synthase subunit HisF: hisF (TT_C1079); imidazole glycerol-phosphate synthase subunit HisH: hisH (TT_C0062).
6. D-erythro-1-(Imidazol-4-yl)glycerol 3-phosphate <=> 3-(Imidazol-4-yl)-2-oxopropyl phosphate. D-erythro-1-(Imidazol-4-yl)glycerol 3-phosphate <=> 3-(Imidazol-4-yl)-2-oxopropyl phosphate + H2O (R03457, EC 4.2.1.19). Catalysed by imidazoleglycerol-phosphate dehydratase: TT_C0061.
7. 3-(Imidazol-4-yl)-2-oxopropyl phosphate <=> L-Histidinol phosphate. L-Histidinol phosphate + 2-Oxoglutarate <=> 3-(Imidazol-4-yl)-2-oxopropyl phosphate + L-Glutamate (R03243, EC 2.6.1.9). Catalysed by histidinol-phosphate aminotransferase: TT_C0060, TT_P0022.
8. L-Histidinol phosphate <=> L-Histidinol. L-Histidinol phosphate + H2O <=> L-Histidinol + Orthophosphate (R03013, EC 3.1.3.15). Catalysed by histidinol-phosphatase (PHP family): TT_C1652.
9. L-Histidinol <=> L-Histidinal. L-Histidinol + NAD+ <=> L-Histidinal + NADH + H+ (R03012, EC 1.1.1.23). Catalysed by histidinol dehydrogenase: TT_C0370.
10. L-Histidinal <=> L-Histidine. L-Histidinal + H2O + NAD+ <=> L-Histidine + NADH + H+ (R01163, EC 1.1.1.23). Catalysed by histidinol dehydrogenase: TT_C0370.

C5 isoprenoid biosynthesis, non-mevalonate pathway (module M00096, complete in this genome):
1. D-Glyceraldehyde 3-phosphate + Pyruvate <=> 1-Deoxy-D-xylulose 5-phosphate. Pyruvate + D-Glyceraldehyde 3-phosphate <=> 1-Deoxy-D-xylulose 5-phosphate + CO2 (R05636, EC 2.2.1.7). Catalysed by 1-deoxy-D-xylulose-5-phosphate synthase: TT_C1614.
2. 1-Deoxy-D-xylulose 5-phosphate <=> 2-C-Methyl-D-erythritol 4-phosphate. 2-C-Methyl-D-erythritol 4-phosphate + NADP+ <=> 1-Deoxy-D-xylulose 5-phosphate + NADPH + H+ (R05688, EC 1.1.1.267). Catalysed by 1-deoxy-D-xylulose-5-phosphate reductoisomerase: TT_C0504.
3. 2-C-Methyl-D-erythritol 4-phosphate <=> 4-(Cytidine 5'-diphospho)-2-C-methyl-D-erythritol. 2-C-Methyl-D-erythritol 4-phosphate + CTP <=> 4-(Cytidine 5'-diphospho)-2-C-methyl-D-erythritol + Diphosphate (R05633, EC 2.7.7.60). Catalysed by 2-C-methyl-D-erythritol 4-phosphate cytidylyltransferase: TT_C1815.
4. 4-(Cytidine 5'-diphospho)-2-C-methyl-D-erythritol <=> 2-Phospho-4-(cytidine 5'-diphospho)-2-C-methyl-D-erythritol. 4-(Cytidine 5'-diphospho)-2-C-methyl-D-erythritol + ATP <=> 2-Phospho-4-(cytidine 5'-diphospho)-2-C-methyl-D-erythritol + ADP (R05634, EC 2.7.1.148). Catalysed by 4-diphosphocytidyl-2-C-methyl-D-erythritol kinase: TT_C1816.
5. 2-Phospho-4-(cytidine 5'-diphospho)-2-C-methyl-D-erythritol <=> 2-C-Methyl-D-erythritol 2,4-cyclodiphosphate. 2-Phospho-4-(cytidine 5'-diphospho)-2-C-methyl-D-erythritol <=> 2-C-Methyl-D-erythritol 2,4-cyclodiphosphate + CMP (R05637, EC 4.6.1.12). Catalysed by 2-C-methyl-D-erythritol 2,4-cyclodiphosphate synthase: TT_C1438.
6. 2-C-Methyl-D-erythritol 2,4-cyclodiphosphate <=> 1-Hydroxy-2-methyl-2-butenyl 4-diphosphate. 2-C-Methyl-D-erythritol 2,4-cyclodiphosphate + 2 Reduced ferredoxin <=> 1-Hydroxy-2-methyl-2-butenyl 4-diphosphate + H2O + 2 Oxidized ferredoxin (R08689, EC 1.17.7.1). Catalysed by (E)-4-hydroxy-3-methylbut-2-enyl-diphosphate synthase: gcpE (TT_C1677). Alternatively: 1-Hydroxy-2-methyl-2-butenyl 4-diphosphate + H2O + Oxidized flavodoxin <=> 2-C-Methyl-D-erythritol 2,4-cyclodiphosphate + Reduced flavodoxin (R10859, EC 1.17.7.3). Catalysed by (E)-4-hydroxy-3-methylbut-2-enyl-diphosphate synthase: gcpE.
7. 1-Hydroxy-2-methyl-2-butenyl 4-diphosphate <=> Isopentenyl diphosphate. 1-Hydroxy-2-methyl-2-butenyl 4-diphosphate + 2 Reduced ferredoxin + 2 H+ <=> Isopentenyl diphosphate + 2 Oxidized ferredoxin + H2O (R05884, EC 1.17.7.4). Catalysed by 4-hydroxy-3-methylbut-2-en-1-yl diphosphate reductase: lytB (TT_C1983).
8. Isopentenyl diphosphate <=> Dimethylallyl diphosphate (R01123, EC 5.3.3.2). Catalysed by isopentenyl-diphosphate Delta-isomerase: TT_P0067.

Tryptophan biosynthesis, chorismate => tryptophan (module M00023, complete in this genome):
1. Chorismate <=> Anthranilate. Chorismate + Ammonia <=> Anthranilate + Pyruvate + H2O (R00985, EC 4.1.3.27). Catalysed by anthranilate synthase component I: TT_C1493; anthranilate synthase component II: TT_C1492. Alternatively: Chorismate + L-Glutamine <=> Anthranilate + Pyruvate + L-Glutamate (R00986, EC 4.1.3.27). Catalysed by anthranilate synthase component I: TT_C1493; anthranilate synthase component II: TT_C1492.
2. Anthranilate <=> N-(5-Phospho-D-ribosyl)anthranilate. N-(5-Phospho-D-ribosyl)anthranilate + Diphosphate <=> Anthranilate + 5-Phospho-alpha-D-ribose 1-diphosphate (R01073, EC 2.4.2.18). Catalysed by anthranilate phosphoribosyltransferase: TT_C1491.
3. N-(5-Phospho-D-ribosyl)anthranilate <=> 1-(2-Carboxyphenylamino)-1-deoxy-D-ribulose 5-phosphate (R03509, EC 5.3.1.24). Catalysed by phosphoribosylanthranilate isomerase: TT_C1929.
4. 1-(2-Carboxyphenylamino)-1-deoxy-D-ribulose 5-phosphate <=> Indoleglycerol phosphate. 1-(2-Carboxyphenylamino)-1-deoxy-D-ribulose 5-phosphate <=> Indoleglycerol phosphate + CO2 + H2O (R03508, EC 4.1.1.48). Catalysed by indole-3-glycerol phosphate synthase: TT_C0800.
5. Indoleglycerol phosphate <=> L-Tryptophan. L-Serine + Indoleglycerol phosphate <=> L-Tryptophan + D-Glyceraldehyde 3-phosphate + H2O (R02722, EC 4.2.1.20). Catalysed by tryptophan synthase alpha chain: TT_C0729; tryptophan synthase beta chain: TT_C0730.

Glyoxylate cycle (module M00012, complete in this genome):
1. Acetyl-CoA + Oxaloacetate <=> Citrate. Citrate + CoA <=> Acetyl-CoA + H2O + Oxaloacetate (R00351, EC 2.3.3.1, 2.3.3.5). Catalysed by citrate synthase: TT_C0978.
2. Citrate <=> cis-Aconitate. Citrate <=> cis-Aconitate + H2O (R01325, EC 4.2.1.3). Catalysed by aconitate hydratase: TT_C0374.
3. cis-Aconitate <=> Isocitrate. Isocitrate <=> cis-Aconitate + H2O (R01900, EC 4.2.1.3). Catalysed by aconitate hydratase: TT_C0374.
4. Isocitrate <=> Glyoxylate. Isocitrate <=> Succinate + Glyoxylate (R00479, EC 4.1.3.1). Catalysed by isocitrate/methylisocitrate lyase: TT_C1485.
5. Acetyl-CoA + Glyoxylate <=> (S)-Malate. (S)-Malate + CoA <=> Acetyl-CoA + H2O + Glyoxylate (R00472, EC 2.3.3.9). Catalysed by malate synthase: TT_C0130.
6. (S)-Malate <=> Oxaloacetate. (S)-Malate + NAD+ <=> Oxaloacetate + NADH + H+ (R00342, EC 1.1.1.37). Catalysed by malate dehydrogenase: TT_C0168.

Threonine biosynthesis, aspartate => homoserine => threonine (module M00018, complete in this genome):
1. L-Aspartate <=> 4-Phospho-L-aspartate. ATP + L-Aspartate <=> ADP + 4-Phospho-L-aspartate (R00480, EC 2.7.2.4). Catalysed by aspartate kinase: TT_C0166.
2. 4-Phospho-L-aspartate <=> L-Aspartate 4-semialdehyde. L-Aspartate 4-semialdehyde + Orthophosphate + NADP+ <=> 4-Phospho-L-aspartate + NADPH + H+ (R02291, EC 1.2.1.11). Catalysed by aspartate-semialdehyde dehydrogenase: TT_C0177.
3. L-Aspartate 4-semialdehyde <=> L-Homoserine. L-Homoserine + NAD+ <=> L-Aspartate 4-semialdehyde + NADH + H+ (R01773, EC 1.1.1.3). Catalysed by homoserine dehydrogenase: TT_C0115. Alternatively: L-Homoserine + NADP+ <=> L-Aspartate 4-semialdehyde + NADPH + H+ (R01775, EC 1.1.1.3). Catalysed by homoserine dehydrogenase: TT_C0115.
4. L-Homoserine <=> O-Phospho-L-homoserine. ATP + L-Homoserine <=> ADP + O-Phospho-L-homoserine (R01771, EC 2.7.1.39). Catalysed by homoserine kinase: TT_C1028.
5. O-Phospho-L-homoserine <=> L-Threonine. O-Phospho-L-homoserine + H2O <=> L-Threonine + Orthophosphate (R01466, EC 4.2.3.1). Catalysed by threonine synthase: TT_C0117.

Lycopene biosynthesis, geranylgeranyl-PP => lycopene (module M00097, complete in this genome):
1. Geranylgeranyl diphosphate <=> Prephytoene diphosphate. 2 Geranylgeranyl diphosphate <=> Diphosphate + Prephytoene diphosphate (R02065, EC 2.5.1.32). Catalysed by 15-cis-phytoene synthase: TT_P0057.
2. Prephytoene diphosphate <=> 15-cis-Phytoene. Prephytoene diphosphate <=> Diphosphate + 15-cis-Phytoene (R04218, EC 2.5.1.32). Catalysed by 15-cis-phytoene synthase: TT_P0057.
3. 15-cis-Phytoene <=> 15,9'-dicis-Phytofluene. Reaction R09653. No gene is listed for this step.
4. 15,9'-dicis-Phytofluene <=> 9,15,9'-tricis-zeta-Carotene. Reaction R09654. No gene is listed for this step.
5. 9,15,9'-tricis-zeta-Carotene <=> 9,9'-dicis-zeta-Carotene. Reaction R09655. No gene is listed for this step.
6. 9,9'-dicis-zeta-Carotene <=> 7,9,9'-tricis-Neurosporene. Reaction R09656. No gene is listed for this step.
7. 7,9,9'-tricis-Neurosporene <=> 7,9,7',9'-tetracis-Lycopene. Reaction R09658. No gene is listed for this step.
8. 7,9,7',9'-tetracis-Lycopene <=> Lycopene. Reaction R07512. No gene is listed for this step.
9. From the product of step 2: 15-cis-Phytoene <=> all-trans-Phytofluene. 15-cis-Phytoene + Acceptor <=> all-trans-Phytofluene + Reduced acceptor (R09692, EC 1.3.99.28, 1.3.99.29, 1.3.99.31). Catalysed by phytoene desaturase: TT_P0066.
10. all-trans-Phytofluene <=> all-trans-zeta-Carotene. all-trans-Phytofluene + Acceptor <=> all-trans-zeta-Carotene + Reduced acceptor (R04787, EC 1.3.99.28, 1.3.99.29, 1.3.99.31). Catalysed by phytoene desaturase: TT_P0066.
11. all-trans-zeta-Carotene <=> all-trans-Neurosporene. all-trans-zeta-Carotene + Reduced acceptor + Oxygen <=> all-trans-Neurosporene + 2 H2O + Acceptor (R04798, EC 1.3.99.26, 1.3.99.28, 1.3.99.31). Catalysed by phytoene desaturase: TT_P0066.
12. all-trans-Neurosporene <=> Lycopene. all-trans-Neurosporene + Reduced acceptor + Oxygen <=> Lycopene + Acceptor + 2 H2O (R04800, EC 1.3.99.26, 1.3.99.31). Catalysed by phytoene desaturase: TT_P0066.

Leucine biosynthesis, 2-oxoisovalerate => 2-oxoisocaproate (module M00432, complete in this genome):
1. 3-Methyl-2-oxobutanoic acid + Acetyl-CoA <=> alpha-Isopropylmalate. alpha-Isopropylmalate + CoA <=> Acetyl-CoA + 3-Methyl-2-oxobutanoic acid + H2O (R01213, EC 2.3.3.13). Catalysed by 2-isopropylmalate synthase: TT_C0847, TT_C0849.
2. alpha-Isopropylmalate <=> (2R,3S)-3-Isopropylmalate. alpha-Isopropylmalate <=> 2-Isopropylmaleate + H2O (R03968, EC 4.2.1.33). Catalysed by 3-isopropylmalate/(R)-2-methylmalate dehydratase large subunit: TT_C0865; 3-isopropylmalate/(R)-2-methylmalate dehydratase small subunit: TT_C0866. Then: (2R,3S)-3-Isopropylmalate <=> 2-Isopropylmaleate + H2O (R04001, EC 4.2.1.33). Catalysed by 3-isopropylmalate/(R)-2-methylmalate dehydratase large subunit: TT_C0865; 3-isopropylmalate/(R)-2-methylmalate dehydratase small subunit: TT_C0866.
3. (2R,3S)-3-Isopropylmalate => 4-Methyl-2-oxopentanoate. (2R,3S)-3-Isopropylmalate + NAD+ <=> (2S)-2-Isopropyl-3-oxosuccinate + NADH + H+ (R04426, EC 1.1.1.85). Catalysed by 3-isopropylmalate dehydrogenase: TT_C0867. Then: 4-Methyl-2-oxopentanoate + CO2 <=> (2S)-2-Isopropyl-3-oxosuccinate (R01652). Non-enzymatic.

Zeaxanthin biosynthesis, lycopene => beta-carotene => zeaxanthin (module M01045, complete in this genome):
1. Lycopene <=> gamma-Carotene (R05341, EC 5.5.1.19). Catalysed by lycopene beta-cyclase: TT_P0060.
2. gamma-Carotene <=> beta-Carotene (R03824, EC 5.5.1.19). Catalysed by lycopene beta-cyclase: TT_P0060.
3. beta-Carotene <=> beta-Cryptoxanthin. beta-Carotene + 2 Reduced ferredoxin + H+ + Oxygen <=> beta-Cryptoxanthin + 2 Oxidized ferredoxin + H2O (R07558, EC 1.14.15.24). Catalysed by beta-carotene 3-hydroxylase: TT_P0059.
4. beta-Cryptoxanthin <=> Zeaxanthin. beta-Cryptoxanthin + 2 Reduced ferredoxin + H+ + Oxygen <=> Zeaxanthin + 2 Oxidized ferredoxin + H2O (R07559, EC 1.14.15.24). Catalysed by beta-carotene 3-hydroxylase: TT_P0059.

C10-C20 isoprenoid biosynthesis, bacteria (module M00364, complete in this genome):
1. Dimethylallyl diphosphate + Isopentenyl diphosphate <=> Geranyl diphosphate. Dimethylallyl diphosphate + Isopentenyl diphosphate <=> Diphosphate + Geranyl diphosphate (R01658, EC 2.5.1.1). Catalysed by geranylgeranyl diphosphate synthase, type II: TT_C1986.
2. Geranyl diphosphate + Isopentenyl diphosphate <=> trans,trans-Farnesyl diphosphate. Geranyl diphosphate + Isopentenyl diphosphate <=> Diphosphate + trans,trans-Farnesyl diphosphate (R02003, EC 2.5.1.10). Catalysed by geranylgeranyl diphosphate synthase, type II: TT_C1986.
3. trans,trans-Farnesyl diphosphate + Isopentenyl diphosphate <=> Geranylgeranyl diphosphate. trans,trans-Farnesyl diphosphate + Isopentenyl diphosphate <=> Diphosphate + Geranylgeranyl diphosphate (R02061, EC 2.5.1.29). Catalysed by geranylgeranyl diphosphate synthase, type II: TT_C1986.

Heme biosynthesis, plants and bacteria, glutamate => heme (module M00121, partly present):
1. L-Glutamate <=> L-Glutamyl-tRNA(Glu). tRNA(Glu) + L-Glutamate + ATP <=> L-Glutamyl-tRNA(Glu) + Diphosphate + AMP (R05578, EC 6.1.1.17). Catalysed by glutamyl-tRNA synthetase: TT_C0070.
2. L-Glutamyl-tRNA(Glu) <=> (S)-4-Amino-5-oxopentanoate. L-Glutamyl-tRNA(Glu) + NADPH + H+ <=> (S)-4-Amino-5-oxopentanoate + tRNA(Glu) + NADP+ (R04109, EC 1.2.1.70). Catalysed by glutamyl-tRNA reductase: TT_C1142.
3. (S)-4-Amino-5-oxopentanoate <=> 5-Aminolevulinate. 5-Aminolevulinate <=> (S)-4-Amino-5-oxopentanoate (R02272, EC 5.4.3.8). Catalysed by glutamate-1-semialdehyde 2,1-aminomutase: TT_C0564.
4. 5-Aminolevulinate <=> Porphobilinogen. 2 5-Aminolevulinate <=> Porphobilinogen + 2 H2O (R00036, EC 4.2.1.24). Catalysed by porphobilinogen synthase: TT_C1234.
5. Porphobilinogen <=> Hydroxymethylbilane. 4 Porphobilinogen + H2O <=> Hydroxymethylbilane + 4 Ammonia (R00084, EC 2.5.1.61). Catalysed by hydroxymethylbilane synthase: TT_C1638.
6. Hydroxymethylbilane <=> Uroporphyrinogen III. Hydroxymethylbilane <=> Uroporphyrinogen III + H2O (R03165, EC 4.2.1.75). Catalysed by uroporphyrinogen-III synthase: TT_C0312, hemD (TT_C1143).
7. Uroporphyrinogen III <=> Coproporphyrinogen III. Uroporphyrinogen III <=> Coproporphyrinogen III + 4 CO2 (R03197, EC 4.1.1.37). Catalysed by uroporphyrinogen decarboxylase: TT_C0232.
8. Coproporphyrinogen III <=> Protoporphyrinogen IX. Reaction R03220 or R06895. No gene is listed for this step.
9. Protoporphyrinogen IX <=> Protoporphyrin. Protoporphyrinogen IX + 3 Oxygen <=> Protoporphyrin + 3 Hydrogen peroxide (R03222, EC 1.3.3.4). Catalysed by protoporphyrinogen/coproporphyrinogen III oxidase: TT_C0230.
10. Protoporphyrin <=> Heme. Protoporphyrin + Fe2+ <=> Heme + 2 H+ (R00310, EC 4.98.1.1). Catalysed by protoporphyrin/coproporphyrin ferrochelatase: TT_C0231.

Riboflavin biosynthesis, plants and bacteria, GTP => riboflavin/FMN/FAD (module M00125, partly present):
1. GTP <=> 2,5-Diamino-6-(5-phospho-D-ribosylamino)pyrimidin-4(3H)-one. GTP + 4 H2O <=> Formate + 2,5-Diamino-6-(5-phospho-D-ribosylamino)pyrimidin-4(3H)-one + 2 Orthophosphate (R00425, EC 3.5.4.25). Catalysed by 3,4-dihydroxy 2-butanone 4-phosphate synthase / GTP cyclohydrolase II: ribA (TT_C0697).
2. 2,5-Diamino-6-(5-phospho-D-ribosylamino)pyrimidin-4(3H)-one <=> 5-Amino-6-(5'-phosphoribosylamino)uracil. 2,5-Diamino-6-(5-phospho-D-ribosylamino)pyrimidin-4(3H)-one + H2O <=> 5-Amino-6-(5'-phosphoribosylamino)uracil + Ammonia (R03459, EC 3.5.4.26). Catalysed by diaminohydroxyphosphoribosylaminopyrimidine deaminase / 5-amino-6-(5-phosphoribosylamino)uracil reductase: ribD (TT_C0699).
3. 5-Amino-6-(5'-phosphoribosylamino)uracil <=> 5-Amino-6-(5'-phospho-D-ribitylamino)uracil. 5-Amino-6-(5'-phospho-D-ribitylamino)uracil + NADP+ <=> 5-Amino-6-(5'-phosphoribosylamino)uracil + NADPH + H+ (R03458, EC 1.1.1.193). Catalysed by diaminohydroxyphosphoribosylaminopyrimidine deaminase / 5-amino-6-(5-phosphoribosylamino)uracil reductase: ribD.
4. 5-Amino-6-(5'-phospho-D-ribitylamino)uracil <=> 5-Amino-6-(1-D-ribitylamino)uracil. Reaction R07280. No gene is listed for this step.
5. New starting compound: D-Ribulose 5-phosphate <=> L-3,4-Dihydroxybutan-2-one 4-phosphate. D-Ribulose 5-phosphate <=> L-3,4-Dihydroxybutan-2-one 4-phosphate + Formate (R07281, EC 4.1.99.12). Catalysed by 3,4-dihydroxy 2-butanone 4-phosphate synthase / GTP cyclohydrolase II: ribA.
6. 5-Amino-6-(1-D-ribitylamino)uracil + L-3,4-Dihydroxybutan-2-one 4-phosphate <=> 6,7-Dimethyl-8-(D-ribityl)lumazine. 5-Amino-6-(1-D-ribitylamino)uracil + L-3,4-Dihydroxybutan-2-one 4-phosphate <=> 6,7-Dimethyl-8-(D-ribityl)lumazine + 2 H2O + Orthophosphate (R04457, EC 2.5.1.78). Catalysed by 6,7-dimethyl-8-ribityllumazine synthase: TT_C1647.
7. 6,7-Dimethyl-8-(D-ribityl)lumazine <=> Riboflavin. 2 6,7-Dimethyl-8-(D-ribityl)lumazine <=> Riboflavin + 5-Amino-6-(1-D-ribitylamino)uracil (R00066, EC 2.5.1.9). Catalysed by riboflavin synthase: TT_C0698.
8. Riboflavin <=> FMN. ATP + Riboflavin <=> ADP + FMN (R00549, EC 2.7.1.26). Catalysed by riboflavin kinase / FMN adenylyltransferase: TT_C0159.
9. FMN <=> FAD. ATP + FMN <=> Diphosphate + FAD (R00161, EC 2.7.7.2). Catalysed by riboflavin kinase / FMN adenylyltransferase: TT_C0159.

Siroheme biosynthesis, glutamyl-tRNA => siroheme (module M00846, partly present):
1. L-Glutamyl-tRNA(Glu) <=> (S)-4-Amino-5-oxopentanoate. Reaction R04109 (TT_C1142), as in step 2 of module M00121.
2. (S)-4-Amino-5-oxopentanoate <=> 5-Aminolevulinate. Reaction R02272 (TT_C0564), as in step 3 of module M00121.
3. 5-Aminolevulinate <=> Porphobilinogen. Reaction R00036 (TT_C1234), as in step 4 of module M00121.
4. Porphobilinogen <=> Hydroxymethylbilane. Reaction R00084 (TT_C1638), as in step 5 of module M00121.
5. Hydroxymethylbilane <=> Uroporphyrinogen III. Reaction R03165 (TT_C0312, hemD), as in step 6 of module M00121.
6. Uroporphyrinogen III <=> Precorrin 2. 2 S-Adenosyl-L-methionine + Uroporphyrinogen III <=> 2 S-Adenosyl-L-homocysteine + Precorrin 2 (R03194, EC 2.1.1.107). Catalysed by uroporphyrin-III C-methyltransferase: TT_C0308, TT_P0017.
7. Precorrin 2 <=> Sirohydrochlorin. Precorrin 2 + NAD+ <=> Sirohydrochlorin + NADH + H+ (R03947, EC 1.3.1.76). Catalysed by precorrin-2 dehydrogenase: TT_C0311.
8. Sirohydrochlorin <=> Siroheme. Reaction R02864. No gene is listed for this step.

Shikimate pathway, phosphoenolpyruvate + erythrose-4P => chorismate (module M00022, partly present):
1. Phosphoenolpyruvate + D-Erythrose 4-phosphate <=> 2-Dehydro-3-deoxy-D-arabino-heptonate 7-phosphate. Phosphoenolpyruvate + D-Erythrose 4-phosphate + H2O <=> 2-Dehydro-3-deoxy-D-arabino-heptonate 7-phosphate + Orthophosphate (R01826, EC 2.5.1.54). Catalysed by 3-deoxy-7-phosphoheptulonate synthase: TT_C0448; 3-deoxy-7-phosphoheptulonate synthase / chorismate mutase: TT_C0020.
2. 2-Dehydro-3-deoxy-D-arabino-heptonate 7-phosphate <=> 3-Dehydroquinate. 2-Dehydro-3-deoxy-D-arabino-heptonate 7-phosphate <=> 3-Dehydroquinate + Orthophosphate (R03083, EC 4.2.3.4). Catalysed by 3-dehydroquinate synthase: TT_C1020.
3. 3-Dehydroquinate <=> 3-Dehydroshikimate. 3-Dehydroquinate <=> 3-Dehydroshikimate + H2O (R03084, EC 4.2.1.10). Catalysed by 3-dehydroquinate dehydratase II: TT_C0989.
4. 3-Dehydroshikimate <=> Shikimate. Reaction R02413. No gene is listed for this step.
5. Shikimate <=> Shikimate 3-phosphate. ATP + Shikimate <=> ADP + Shikimate 3-phosphate (R02412, EC 2.7.1.71). Catalysed by shikimate kinase: TT_C1019.
6. Shikimate 3-phosphate <=> 5-O-(1-Carboxyvinyl)-3-phosphoshikimate. Phosphoenolpyruvate + Shikimate 3-phosphate <=> Orthophosphate + 5-O-(1-Carboxyvinyl)-3-phosphoshikimate (R03460, EC 2.5.1.19). Catalysed by 3-phosphoshikimate 1-carboxyvinyltransferase: TT_C0088.
7. 5-O-(1-Carboxyvinyl)-3-phosphoshikimate <=> Chorismate. 5-O-(1-Carboxyvinyl)-3-phosphoshikimate <=> Chorismate + Orthophosphate (R01714, EC 4.2.3.5). Catalysed by chorismate synthase: TT_C0518, TT_C1018.

Ornithine-ammonia cycle (module M00978, partly present):
1. Ammonia <=> L-Glutamine. ATP + L-Glutamate + Ammonia <=> ADP + Orthophosphate + L-Glutamine (R00253, EC 6.3.1.2). Catalysed by glutamine synthetase: TT_C0965.
2. L-Glutamine <=> Carbamoyl phosphate. 2 ATP + L-Glutamine + HCO3- + H2O <=> 2 ADP + Orthophosphate + L-Glutamate + Carbamoyl phosphate (R00575, EC 6.3.5.5). Catalysed by carbamoyl-phosphate synthase large subunit: TT_C0247; carbamoyl-phosphate synthase small subunit: TT_C1706.
3. Carbamoyl phosphate <=> L-Citrulline. Carbamoyl phosphate + L-Ornithine <=> Orthophosphate + L-Citrulline (R01398, EC 2.1.3.3). Catalysed by ornithine carbamoyltransferase: TT_C0838.
4. L-Citrulline <=> N-(L-Arginino)succinate. ATP + L-Citrulline + L-Aspartate <=> AMP + Diphosphate + N-(L-Arginino)succinate (R01954, EC 6.3.4.5). Catalysed by argininosuccinate synthase: TT_C1701.
5. N-(L-Arginino)succinate <=> L-Arginine. N-(L-Arginino)succinate <=> Fumarate + L-Arginine (R01086, EC 4.3.2.1). Catalysed by argininosuccinate lyase: TT_C1702.
6. L-Arginine <=> CO2 + Ammonia. Reaction R13308. No gene is listed for this step.

Pantothenate biosynthesis, valine/L-aspartate => pantothenate (module M00119, partly present):
1. L-Valine <=> 3-Methyl-2-oxobutanoic acid. Reaction R01214 (TT_C1870), as in step 5 of module M00019.
2. 3-Methyl-2-oxobutanoic acid <=> 2-Dehydropantoate. 5,10-Methylenetetrahydrofolate + 3-Methyl-2-oxobutanoic acid + H2O <=> Tetrahydrofolate + 2-Dehydropantoate (R01226, EC 2.1.2.11). Catalysed by 3-methyl-2-oxobutanoate hydroxymethyltransferase: TT_C0039.
3. 2-Dehydropantoate <=> (R)-Pantoate. Reaction R02472. No gene is listed for this step.
4. New starting compound: L-Aspartate <=> beta-Alanine. L-Aspartate <=> beta-Alanine + CO2 (R00489, EC 4.1.1.11). Catalysed by aspartate 1-decarboxylase: TT_C0241.
5. (R)-Pantoate + beta-Alanine <=> Pantothenate. ATP + (R)-Pantoate + beta-Alanine <=> AMP + Diphosphate + Pantothenate (R02473, EC 6.3.2.1). Catalysed by pantoate--beta-alanine ligase: TT_C1416.

Trehalose biosynthesis, D-glucose-1P => trehalose (module M00565, partly present):
1. D-Glucose 1-phosphate <=> ADP-glucose. ATP + D-Glucose 1-phosphate <=> Diphosphate + ADP-glucose (R00948, EC 2.7.7.27). Catalysed by glucose-1-phosphate adenylyltransferase: TT_C1976.
2. ADP-glucose <=> Amylose. ADP-glucose + Amylose <=> ADP + Amylose (R02421, EC 2.4.1.21). Catalysed by starch synthase: TT_C1980.
3. Amylose <=> Starch (R02110, EC 2.4.1.18). Catalysed by 1,4-alpha-glucan branching enzyme: TT_C1540.
4. Starch <=> Maltodextrin. Reaction R11261. No gene is listed for this step.
5. Maltodextrin <=> 1-alpha-D-[(1->4)-alpha-D-Glucosyl](n-1)-alpha-D-glucopyranoside. Reaction R01824. No gene is listed for this step.
6. 1-alpha-D-[(1->4)-alpha-D-Glucosyl](n-1)-alpha-D-glucopyranoside <=> alpha,alpha-Trehalose. Reaction R11256. No gene is listed for this step.

Further reactions:
  3-Oxo-OPC8-CoA <=> OPC6-CoA. OPC6-CoA + Acetyl-CoA <=> CoA + 3-Oxo-OPC8-CoA (R07891, EC 2.3.1.16). Catalysed by acetyl-CoA acyltransferase: TT_C0330, TT_C0535.
  3-Oxo-OPC6-CoA <=> OPC4-CoA. OPC4-CoA + Acetyl-CoA <=> CoA + 3-Oxo-OPC6-CoA (R07895, EC 2.3.1.16). Catalysed by acetyl-CoA acyltransferase: TT_C0330, TT_C0535.
  3-Oxo-OPC4-CoA <=> (+)-7-Isojasmonic acid CoA. (+)-7-Isojasmonic acid CoA + Acetyl-CoA <=> CoA + 3-Oxo-OPC4-CoA (R07899, EC 2.3.1.16). Catalysed by acetyl-CoA acyltransferase: TT_C0330, TT_C0535.
  Acetyl-CoA <=> Acetoacetyl-CoA. 2 Acetyl-CoA <=> CoA + Acetoacetyl-CoA (R00238, EC 2.3.1.16, 2.3.1.9). Catalysed by acetyl-CoA C-acetyltransferase: TT_C0191, TT_C0330; acetyl-CoA acyltransferase: TT_C0330, TT_C0535.
  trans-Anhydromevalonate 5-phosphate <=> Isopentenyl phosphate. trans-Anhydromevalonate 5-phosphate <=> Isopentenyl phosphate + CO2 (R12895, EC 4.1.1.126). Catalysed by flavin prenyltransferase: TT_C1553.
  (1R,6R)-6-Hydroxy-2-succinylcyclohexa-2,4-diene-1-carboxylate <=> 2-Succinylbenzoate. 2-Succinylbenzoate + H2O <=> (1R,6R)-6-Hydroxy-2-succinylcyclohexa-2,4-diene-1-carboxylate (R04031, EC 4.2.1.113). Catalysed by o-succinylbenzoate synthase: TT_C0519.
  1,4-Dihydroxy-2-naphthoyl-CoA <=> 1,4-Dihydroxy-2-naphthoate. 1,4-Dihydroxy-2-naphthoyl-CoA + H2O <=> 1,4-Dihydroxy-2-naphthoate + CoA (R07262, EC 3.1.2.28). Catalysed by 1,4-dihydroxy-2-naphthoyl-CoA hydrolase: comA (TT_C1180).
  Glycolate + Oxygen <=> Glyoxylate + Hydrogen peroxide (R00475, EC 1.1.3.15). Catalysed by glycolate dehydrogenase FAD-linked subunit: TT_C0129, TT_C0443; glycolate dehydrogenase FAD-binding subunit: glcE (TT_C0128); glycolate dehydrogenase iron-sulfur subunit: glcF (TT_C0127).
  Glyoxylate + L-Glutamate <=> 2-Oxoglutarate + Glycine. Glycine + 2-Oxoglutarate <=> Glyoxylate + L-Glutamate (R00372, EC 2.6.1.44, 2.6.1.-). Catalysed by alanine-glyoxylate transaminase / serine-glyoxylate transaminase / serine-pyruvate transaminase: TT_C1813; 2-aminoadipate transaminase: TT_C0043.
  Glycine <=> L-Serine. 5,10-Methylenetetrahydrofolate + Glycine + H2O <=> Tetrahydrofolate + L-Serine (R00945, EC 2.1.2.1). Catalysed by glycine hydroxymethyltransferase: TT_C1160.
  L-Serine + Glyoxylate <=> Hydroxypyruvate + Glycine (R00588, EC 2.6.1.45). Catalysed by alanine-glyoxylate transaminase / serine-glyoxylate transaminase / serine-pyruvate transaminase: TT_C1813.
  Hydroxypyruvate <=> D-Glycerate. D-Glycerate + NAD+ <=> Hydroxypyruvate + NADH + H+ (R01388, EC 1.1.1.26). Catalysed by glyoxylate reductase: TT_C0431.
  Glycine <=> Ammonia. Glycine + Tetrahydrofolate + NAD+ <=> 5,10-Methylenetetrahydrofolate + Ammonia + CO2 + NADH + H+ (R01221, EC 1.4.1.27). Catalysed by glycine cleavage system P protein (glycine dehydrogenase) subunit 1: TT_C0150; glycine cleavage system P protein (glycine dehydrogenase) subunit 2: TT_C0151; dihydrolipoyl dehydrogenase: TT_C1700, TT_C1753; glycine cleavage system T protein (aminomethyltransferase): TT_C0148; glycine cleavage system H protein: TT_C0149.
  Demethylmenaquinol <=> Menaquinol. Demethylmenaquinol + S-Adenosyl-L-methionine <=> Menaquinol + S-Adenosyl-L-homocysteine (R09736, EC 2.1.1.163). Catalysed by demethylmenaquinone methyltransferase / 2-methoxy-6-polyprenyl-1,4-benzoquinol methylase: ubiE (TT_C1503).
  4-Hydroxybenzoate + all-trans-Polyprenyl diphosphate <=> 4-Hydroxy-3-polyprenylbenzoate. all-trans-Polyprenyl diphosphate + 4-Hydroxybenzoate <=> 4-Hydroxy-3-polyprenylbenzoate + Diphosphate (R05000, EC 2.5.1.39). Catalysed by 4-hydroxybenzoate polyprenyltransferase: TT_C0240.
  4-Hydroxy-3-polyprenylbenzoate <=> 2-Polyprenylphenol. 2-Polyprenylphenol + CO2 <=> 4-Hydroxy-3-polyprenylbenzoate (R04985, EC 4.1.1.98). Catalysed by 4-hydroxy-3-polyprenylbenzoate decarboxylase: vdcC (TT_C0006); flavin prenyltransferase: TT_C1553.
  2-Methoxy-6-all-trans-polyprenyl-1,4-benzoquinol <=> 5-Methoxy-2-methyl-3-(all-trans-polyprenyl)benzene-1,4-diol. S-Adenosyl-L-methionine + 2-Methoxy-6-all-trans-polyprenyl-1,4-benzoquinol <=> S-Adenosyl-L-homocysteine + 5-Methoxy-2-methyl-3-(all-trans-polyprenyl)benzene-1,4-diol (R09737, EC 2.1.1.201). Catalysed by demethylmenaquinone methyltransferase / 2-methoxy-6-polyprenyl-1,4-benzoquinol methylase: ubiE.
  D-Fructose 6-phosphate <=> D-Mannose 6-phosphate. D-Mannose 6-phosphate <=> D-Fructose 6-phosphate (R00772, EC 5.3.1.8). Catalysed by mannose-6-phosphate isomerase: TT_C0980.
  D-Mannose 1-phosphate <=> GDP-mannose. GTP + D-Mannose 1-phosphate <=> Diphosphate + GDP-mannose (R00885, EC 2.7.7.13). Catalysed by mannose-1-phosphate guanylyltransferase: TT_C1388.
  Anthraniloyl-CoA <=> 2-Methylquinolin-4-ol. Anthraniloyl-CoA + 2 Malonyl-CoA <=> 2-Methylquinolin-4-ol + 3 CO2 + 3 CoA (R12049, EC 2.3.1.-). Catalysed by acyl carrier protein: TT_C0046.
  Indoleglycerol phosphate <=> Indole. Indoleglycerol phosphate <=> Indole + D-Glyceraldehyde 3-phosphate (R02340, EC 4.2.1.20). Catalysed by tryptophan synthase alpha chain: TT_C0729; tryptophan synthase beta chain: TT_C0730.
  L-Methionine <=> S-Adenosyl-L-methionine. Orthophosphate + Diphosphate + S-Adenosyl-L-methionine <=> ATP + L-Methionine + H2O (R00177, EC 2.5.1.6). Catalysed by S-adenosylmethionine synthetase: TT_C1279.
  L-Aspartate 4-semialdehyde <=> (2S,4S)-4-Hydroxy-2,3,4,5-tetrahydrodipicolinate. L-Aspartate 4-semialdehyde + Pyruvate <=> (2S,4S)-4-Hydroxy-2,3,4,5-tetrahydrodipicolinate + H2O (R10147, EC 4.3.3.7). Catalysed by 4-hydroxy-tetrahydrodipicolinate synthase: TT_C0591.
  D-Glucose 1-phosphate <=> dTDP-glucose. dTTP + D-Glucose 1-phosphate <=> Diphosphate + dTDP-glucose (R02328, EC 2.7.7.24). Catalysed by glucose-1-phosphate thymidylyltransferase: TT_C1762.
  Chorismate <=> Prephenate (R01715, EC 5.4.99.5). Catalysed by chorismate mutase: TT_C0514; 3-deoxy-7-phosphoheptulonate synthase / chorismate mutase: TT_C0020.
  Phenylpyruvate <=> L-Phenylalanine. L-Phenylalanine + 2-Oxoglutarate <=> Phenylpyruvate + L-Glutamate (R00694, EC 2.6.1.1, 2.6.1.9). Catalysed by aspartate aminotransferase: TT_C1960; histidinol-phosphate aminotransferase: TT_C0060, TT_P0022.
  Fe-coproporphyrin III <=> Heme. Fe-coproporphyrin III + 2 Hydrogen peroxide <=> Heme + 2 CO2 + 4 H2O (R11522, EC 1.3.98.5). Catalysed by hydrogen peroxide-dependent heme synthase: curD (TT_C1352).
  O-Acetyl-L-serine + Hydrogen sulfide <=> L-Cysteine. O-Acetyl-L-serine + Hydrogen sulfide <=> L-Cysteine + Acetate (R00897, EC 2.5.1.47). Catalysed by cysteine synthase: TT_C1636.
